Glycine, serine and threonine metabolism in an organism or community that the file does not name
Subsystem of CP058975 (sDiegoMart/coralme), a genome-scale metabolic model of an organism or community that the file does not name. It holds 3 reactions and 3 genes.
The model file names no subsystems; reactions are grouped by the subsystem or pathway that their identifiers have in BiGG, VMH, KEGG or MetaCyc, so a group may be only a fragment of its pathway.

1. Betaine-aldehyde dehydrogenase, EC 1.2.1.8
   H2O + Nicotinamide adenine dinucleotide + Betaine aldehyde => 2 H+ + Nicotinamide adenine dinucleotide - reduced + Glycine betaine  (cytosol)
   Genes: G_PA14_70950 [HXW90_29095]

2. L-cysteine, EC 4.2.1.22, 4.4.1.1
   L-Serine + Hydrogen sulfide => H2O + L-Cysteine  (cytosol)
   Genes: G_PA14_05220 [HXW90_16440]

3. DABAAT, EC 2.6.1.76
   H+ + 2-Oxoglutarate + L-2,4-Diaminobutanoate <=> L-Glutamate + L-Aspartate 4-semialdehyde  (cytosol)
   Genes: G_PA14_33500 [HXW90_22350]